Cofactor and Prosthetic Group Biosynthesis in an organism or community that the file does not name
Subsystem of NL_bin_26_pep (JianfengLiu1/Biohydrogen_GEMs_iMeta), a genome-scale metabolic model of an organism or community that the file does not name. It holds 69 reactions and 37 genes.
The model file names no subsystems; reactions are grouped by the subsystem or pathway that their identifiers have in BiGG, VMH, KEGG or MetaCyc, so a group may be only a fragment of its pathway.

- D-Ribulose 5-phosphate -> 3,4-dihydroxy-2-butanone 4-phosphate + Formate in the cytosol. 3,4-Dihydroxy-2-butanone-4-phosphate synthase (EC 4.1.99.12), encoded by NL_bin_26_GM001780.
- 4-(1-D-Ribitylamino)-5-aminouracil + 3,4-dihydroxy-2-butanone 4-phosphate -> 6,7-Dimethyl-8-(1-D-ribityl)lumazine + 2 H2O + Phosphate in the cytosol. Riboflavin synthase (EC 2.5.1.78, 2.5.1.9), encoded by NL_bin_26_GM000428.
- 2 6,7-Dimethyl-8-(1-D-ribityl)lumazine -> 4-(1-D-Ribitylamino)-5-aminouracil + Riboflavin C17H20N4O6 in the cytosol. Riboflavin synthase (EC 2.5.1.9), encoded by NL_bin_26_GM000428.
- ATP + Riboflavin C17H20N4O6 -> ADP + FMN C17H19N4O9P + H+ in the cytosol. Riboflavin kinase (EC 2.7.1.26), encoded by NL_bin_26_GM000967.
- ATP + FMN C17H19N4O9P + H+ -> FAD + Diphosphate in the cytosol. FMN adenylyltransferase (EC 2.7.7.2), encoded by NL_bin_26_GM000967.
- Dihydroneopterin <-> 6-hydroxymethyl dihydropterin + Glycolaldehyde in the cytosol. Dihydroneopterin aldolase reversible (EC 4.1.2.25), encoded by NL_bin_26_GM000004 or NL_bin_26_GM001478.
- D-Erythrose 4-phosphate + H2O + NAD+ <-> 4-Phospho-D-erythronate + 2 H+ + NADH in the cytosol. Erythrose 4-phosphate dehydrogenase (EC 1.2.1.72), encoded by NL_bin_26_GM000888.
- 4-Phospho-D-erythronate + NAD+ <-> H+ + NADH + 2-Oxo-3-hydroxy-4-phosphobutanoate in the cytosol. Erythronate 4-phosphate (4per) dehydrogenase (EC 1.1.1.290), encoded by NL_bin_26_GM000213.
- L-Glutamate + 2-Oxo-3-hydroxy-4-phosphobutanoate <-> 2-Oxoglutarate + O-Phospho-4-hydroxy-L-threonine in the cytosol. O-Phospho-4-hydroxy-L-threonine:2-oxoglutarate aminotransferase (EC 2.6.1.52), no gene assigned.
- 1-deoxy-D-xylulose 5-phosphate + NAD+ + O-Phospho-4-hydroxy-L-threonine -> CO2 + 2 H2O + H+ + NADH + Pyridoxine 5'-phosphate + Phosphate in the cytosol. Pyridoxine 5'-phosphate synthase, encoded by NL_bin_26_GM000912 or (NL_bin_26_GM000912 and NL_bin_26_GM001391).
- NAD+ + Pyridoxine 5'-phosphate -> H+ + NADH + Pyridoxal 5'-phosphate in the cytosol. Pyridoxine 5'-phosphate oxidase (anaerboic, no gene assigned.
- D-Alanine + Pyridoxal 5'-phosphate -> Pyridoxamine 5'-phosphate + Pyruvate in the cytosol. D-alanine transaminase, encoded by NL_bin_26_GM000950.
- H2O + O2 + Pyridoxamine 5'-phosphate -> Hydrogen peroxide + Ammonium + Pyridoxal 5'-phosphate in the cytosol. Pyridoxamine 5'-phosphate oxidase (EC 1.4.3.5), no gene assigned.
- L-Alanine + Pyridoxal 5'-phosphate -> Pyridoxamine 5'-phosphate + Pyruvate in the cytosol. Alanine transaminase, encoded by NL_bin_26_GM000950.
- Glyceraldehyde 3-phosphate + H+ + Pyruvate -> CO2 + 1-deoxy-D-xylulose 5-phosphate in the cytosol. 1-deoxy-D-xylulose 5-phosphate synthase (EC 2.2.1.7), no gene assigned.
- 1-deoxy-D-xylulose 5-phosphate + H+ + NADPH -> 2-C-methyl-D-erythritol 4-phosphate + NADP+ in the cytosol. 1-deoxy-D-xylulose reductoisomerase (EC 1.1.1.267), no gene assigned.
- 2-C-methyl-D-erythritol 4-phosphate + CTP + H+ -> 4-(cytidine 5'-diphospho)-2-C-methyl-D-erythritol + Diphosphate in the cytosol. 2-C-methyl-D-erythritol 4-phosphate cytidylyltransferase (EC 2.7.7.60), encoded by NL_bin_26_GM001819.
- O-Phospho-4-hydroxy-L-threonine + H2O -> 4-Hydroxy-L-threonine + Phosphate in the cytosol. 4-Hydroxy-L-threonine synthase (EC 4.2.3, 4.2.3.1), no gene assigned.
- ATP + GDP -> AMP + H+ + Guanosine 3',5'-bis(diphosphate) in the cytosol. GDP diphosphokinase (EC 2.7.6.5), encoded by NL_bin_26_GM001792.
- H2O + Guanosine 3',5'-bis(diphosphate) -> GDP + Diphosphate in the cytosol. Guanosine-3',5'-bis(diphosphate) 3'-diphosphatase (EC 3.1.7.2), encoded by NL_bin_26_GM001792.
- L-Glutamyl-tRNA(Glu) + H+ + NADPH -> L-Glutamate 1-semialdehyde + NADP+ + TRNA (Glu) in the cytosol. Glutamyl-tRNA reductase (EC 1.2.1.70), encoded by NL_bin_26_GM001129.
- L-Glutamate 1-semialdehyde <-> 5-Amino-4-oxopentanoate in the cytosol. Glutamate-1-semialdehyde aminotransferase (EC 5.4.3.8), encoded by NL_bin_26_GM001521.
- 2 5-Amino-4-oxopentanoate -> 2 H2O + H+ + Porphobilinogen in the cytosol. Porphobilinogen synthase (EC 4.2.1.24), encoded by NL_bin_26_GM000200.
- H2O + 4 Porphobilinogen -> Hydroxymethylbilane + 4 Ammonium in the cytosol. Hydroxymethylbilane synthase (EC 2.5.1.61, 4.3.1.8), encoded by NL_bin_26_GM001128.
- Hydroxymethylbilane -> H2O + Uroporphyrinogen III in the cytosol. Uroporphyrinogen-III synthase (EC 4.2.1.75), no gene assigned.
- 4 H+ + Uroporphyrinogen III -> 4 CO2 + Coproporphyrinogen III in the cytosol. Uroporphyrinogen decarboxylase (uroporphyrinogen III) (EC 4.1.1.37), no gene assigned.
- 2 S-Adenosyl-L-methionine + Coproporphyrinogen III -> 2 CO2 + 2 5'-Deoxyadenosine + 2 L-Methionine + Protoporphyrinogen IX in the cytosol. Oxygen Independent coproporphyrinogen-III oxidase (EC 1.3.98.3, 1.3.99.22), encoded by NL_bin_26_GM000548.
- 5'-Deoxyadenosine + H2O -> 5'-deoxyribose + Adenine in the cytosol. 5'-deoxyadenosine nuclosidase, no gene assigned.
- 1.5 O2 + Protoporphyrinogen IX -> 3 H2O + Protoporphyrin in the cytosol. Protoporphyrinogen oxidase (aerobic) (EC 1.3.3.4), encoded by NL_bin_26_GM000630.
- Fe2+ + Protoporphyrin -> 2 H+ + Protoheme in the cytosol. Ferrochelatase (EC 4.99.1.1), encoded by NL_bin_26_GM000549.
- Farnesyl diphosphate + H2O + Protoheme -> Heme O C49H56FeN4O5 + Diphosphate in the cytosol. Heme O synthase (EC 2.5.1.-), encoded by NL_bin_26_GM001012.
- GTP + H2O -> 2-Amino-4-hydroxy-6-(erythro-1,2,3-trihydroxypropyl)dihydropteridine triphosphate + Formate + H+ in the cytosol. GTP cyclohydrolase I (EC 3.5.4.16), encoded by NL_bin_26_GM000167 or NL_bin_26_GM000280.
- GTP + 3 H2O -> 2,5-Diamino-6-(ribosylamino)-4-(3H)-pyrimidinone 5'-phosphate + Formate + 2 H+ + Diphosphate in the cytosol. GTP cyclohydrolase II (25drapp) (EC 3.5.4.25), encoded by NL_bin_26_GM001780.
- 2,5-Diamino-6-(ribosylamino)-4-(3H)-pyrimidinone 5'-phosphate + H2O + H+ -> 5-Amino-6-(5'-phosphoribosylamino)uracil + Ammonium in the cytosol. Diaminohydroxyphosphoribosylaminopryrimidine deaminase (25drapp) (EC 3.5.4.26), encoded by NL_bin_26_GM000156.
- 5-Amino-6-(5'-phosphoribosylamino)uracil + H+ + NADPH -> 5-Amino-6-(5'-phosphoribitylamino)uracil + NADP+ in the cytosol. 5-amino-6-(5-phosphoribosylamino)uracil reductase (EC 1.1.1.193), encoded by NL_bin_26_GM000156.
- 5-Amino-6-(5'-phosphoribitylamino)uracil + H2O -> 4-(1-D-Ribitylamino)-5-aminouracil + Phosphate in the cytosol. Pyrimidine phosphatase (EC 3.1.3.-, 3.1.3.104), no gene assigned.
- ATP + GTP -> AMP + Guanosine 3'-diphosphate 5'-triphosphate + H+ in the cytosol. GTP diphosphokinase (EC 2.7.6.5), encoded by NL_bin_26_GM001792.
- Guanosine 3'-diphosphate 5'-triphosphate + H2O -> GTP + Diphosphate in the cytosol. Guanosine 3'-diphosphate 5'-triphosphate 3'-diphosphatase (EC 3.1.7.2), no gene assigned.
- Chorismate <-> Isochorismate in the cytosol. Isochorismate synthase (EC 5.4.4.2), no gene assigned.
- 2-phospho-4-(cytidine 5'-diphospho)-2-C-methyl-D-erythritol -> 2-C-methyl-D-erythritol 2,4-cyclodiphosphate + CMP in the cytosol. 2-C-methyl-D-erythritol 2,4-cyclodiphosphate synthase (EC 4.6.1.12), encoded by NL_bin_26_GM000738.
- 2-C-methyl-D-erythritol 2,4-cyclodiphosphate + NADH -> 1-hydroxy-2-methyl-2-(E)-butenyl 4-diphosphate + H2O + NAD+ in the cytosol. 2C-methyl-D-erythritol 2,4 cyclodiphosphate dehydratase, encoded by NL_bin_26_GM000439.
- 1-hydroxy-2-methyl-2-(E)-butenyl 4-diphosphate + H+ + NADH -> Dimethylallyl diphosphate + H2O + NAD+ in the cytosol. 1-hydroxy-2-methyl-2-(E)-butenyl 4-diphosphate reductase (dmpp) (EC 1.17.1.2), encoded by NL_bin_26_GM000447.
- Dimethylallyl diphosphate + Isopentenyl diphosphate -> Geranyl diphosphate + Diphosphate in the cytosol. Dimethylallyltranstransferase (EC 2.5.1.1), encoded by NL_bin_26_GM001401 or NL_bin_26_GM001755.
- Geranyl diphosphate + Isopentenyl diphosphate -> Farnesyl diphosphate + Diphosphate in the cytosol. Geranyltranstransferase (EC 2.5.1.10), encoded by NL_bin_26_GM001401 or NL_bin_26_GM001755.
- Farnesyl diphosphate + 5 Isopentenyl diphosphate -> All-trans-Octaprenyl diphosphate + 5 Diphosphate in the cytosol. Octaprenyl pyrophosphate synthase (EC 2.5.1.90), encoded by NL_bin_26_GM001755.
- 1,4-Dihydroxy-2-naphthoate + H+ + All-trans-Octaprenyl diphosphate -> 2-Demethylmenaquinol 8 + CO2 + Diphosphate in the cytosol. 1,4-dihydroxy-2-naphthoate octaprenyltransferase (EC 2.5.1.74), encoded by NL_bin_26_GM001278.
- Farnesyl diphosphate + 8 Isopentenyl diphosphate + H+ -> 8 Diphosphate + Undecaprenyl diphosphate in the cytosol. Undecaprenyl diphosphate synthase (EC 2.5.1.31), encoded by NL_bin_26_GM001553.
- 1-hydroxy-2-methyl-2-(E)-butenyl 4-diphosphate + H+ + NADH -> H2O + Isopentenyl diphosphate + NAD+ in the cytosol. 1-hydroxy-2-methyl-2-(E)-butenyl 4-diphosphate reductase (ipdp) (EC 1.17.1.2), encoded by NL_bin_26_GM000447.
- 3-Methyl-2-oxobutanoate + H2O + 5,10-Methylenetetrahydrofolate -> 2-Dehydropantoate + 5,6,7,8-Tetrahydrofolate in the cytosol. 3-methyl-2-oxobutanoate hydroxymethyltransferase (EC 2.1.2.11), encoded by NL_bin_26_GM000723.
- 2-Dehydropantoate + H+ + NADPH -> (R)-Pantoate + NADP+ in the cytosol. 2-dehydropantoate 2-reductase (EC 1.1.1.169), no gene assigned.
- 7,8-Dihydrofolate + H+ + NADPH <-> NADP+ + 5,6,7,8-Tetrahydrofolate in the cytosol. Dihydrofolate reductase (EC 1.5.1.3), encoded by NL_bin_26_GM001341.
- H2O + NAD+ -> AMP + 2 H+ + NMN in the cytosol. NAD diphosphatase (EC 3.6.1.22, 3.6.1.9), encoded by NL_bin_26_GM001404.
- ATP + NAD+ -> ADP + H+ + NADP+ in the cytosol. NAD kinase (EC 2.7.1.23), encoded by NL_bin_26_GM000524.
- ATP + Deamino-NAD+ + Ammonium -> AMP + H+ + NAD+ + Diphosphate in the cytosol. NAD synthase (nh3) (EC 6.3.1.5, 6.3.5.1), encoded by NL_bin_26_GM001773.
- Dihydroxyacetone phosphate + Iminoaspartate -> 2 H2O + Phosphate + Quinolinate in the cytosol. Quinolinate synthase (EC 2.5.1.72), no gene assigned.
- 2 H+ + 5-Phospho-alpha-D-ribose 1-diphosphate + Quinolinate -> CO2 + Nicotinate D-ribonucleotide + Diphosphate in the cytosol. Nicotinate-nucleotide diphosphorylase (carboxylating) (EC 2.4.2.19), no gene assigned.
- ATP + N Ribosylnicotinamide -> ADP + H+ + NMN in the cytosol. Ribosylnicotinamide kinase (EC 2.7.1.22), no gene assigned.
- 2-Succinyl-6-hydroxy-2,4-cyclohexadiene-1-carboxylate -> H2O + O-Succinylbenzoate in the cytosol. O-succinylbenzoate-CoA synthase (EC 4.2.1.113), no gene assigned.
- 4-amino-4-deoxychorismate -> 4-Aminobenzoate + H+ + Pyruvate in the cytosol. 4-aminobenzoate synthase (EC 4.1.3.38), no gene assigned.
- 4-Aminobenzoate + 6-hydroxymethyl-dihydropterin pyrophosphate -> Dihydropteroate + Diphosphate in the cytosol. Dihydropteroate synthase (EC 2.5.1.15), no gene assigned.
- ATP + Dihydropteroate + L-Glutamate -> ADP + 7,8-Dihydrofolate + H+ + Phosphate in the cytosol. Dihydrofolate synthase (EC 6.3.2.12, 6.3.2.17), encoded by NL_bin_26_GM001690.
- 5-amino-1-(5-phospho-D-ribosyl)imidazole + H2O + NAD+ -> 4-Amino-2-methyl-5-phosphomethylpyrimidine + 2 Formate + 3 H+ + NADH in the cytosol. 4-amino-2-methyl-5-phosphomethylpyrimidine synthetase, no gene assigned.
- 4-Amino-2-methyl-5-phosphomethylpyrimidine + ATP -> 2-Methyl-4-amino-5-hydroxymethylpyrimidine diphosphate + ADP in the cytosol. Phosphomethylpyrimidine kinase (EC 2.7.4.7), no gene assigned.
- 2-Methyl-4-amino-5-hydroxymethylpyrimidine diphosphate + 4-Methyl-5-(2-phosphoethyl)-thiazole + H+ -> Diphosphate + Thiamin monophosphate in the cytosol. Thiamine-phosphate diphosphorylase (EC 2.5.1.3), no gene assigned.
- Thiamin monophosphate + ATP -> ADP + Thiamine diphosphate in the cytosol. Thiamine-phosphate kinase (EC 2.7.4.16), no gene assigned.
- N-((R)-4-Phosphopantothenoyl)-L-cysteine + H+ -> Pantetheine 4'-phosphate + CO2 in the cytosol. Phosphopantothenoylcysteine decarboxylase (EC 4.1.1.36), no gene assigned.
- ATP + H+ + Pantetheine 4'-phosphate -> Dephospho-CoA + Diphosphate in the cytosol. Pantetheine-phosphate adenylyltransferase (EC 2.7.7.3), encoded by NL_bin_26_GM000079.
- L-Aspartate + H+ -> Beta-Alanine + CO2 in the cytosol. Aspartate 1-decarboxylase (EC 4.1.1.11, 4.1.1.15), no gene assigned.
- Chorismate -> 4-Hydroxybenzoate + Pyruvate in the cytosol. Chorismate pyruvate lyase (EC 4.1.3.40), no gene assigned.

Genes: NL_bin_26_GM000950, NL_bin_26_GM000156, NL_bin_26_GM000548, NL_bin_26_GM001780, NL_bin_26_GM001341, NL_bin_26_GM001690, NL_bin_26_GM001278, NL_bin_26_GM000004, NL_bin_26_GM001478, NL_bin_26_GM001401, NL_bin_26_GM001755, NL_bin_26_GM000447, NL_bin_26_GM000888, NL_bin_26_GM000549, NL_bin_26_GM000967, NL_bin_26_GM001521, NL_bin_26_GM001792, NL_bin_26_GM001129, NL_bin_26_GM000167, NL_bin_26_GM000280, NL_bin_26_GM001012, NL_bin_26_GM001128, NL_bin_26_GM000439, NL_bin_26_GM000738, NL_bin_26_GM001819, NL_bin_26_GM000723, NL_bin_26_GM001404, NL_bin_26_GM000524, NL_bin_26_GM001773, NL_bin_26_GM000912, NL_bin_26_GM001391, NL_bin_26_GM000213, NL_bin_26_GM000200, NL_bin_26_GM000630, NL_bin_26_GM000079, NL_bin_26_GM000428, NL_bin_26_GM001553